AGORA2 Streptococcus sanguinis SK340: Unassigned
Organism: Streptococcus sanguinis SK340
4 reactions and 7 genes.

1. Oxaloacetate Decarboxylase, EC 1.1.1.38, 1.1.1.40, 4.1.1.-, 4.1.1.3
   H+ + Oxaloacetate -> CO2 + Pyruvate  (cytosol)
   Genes: WP_002926816.1 or HMPREF9387_RS09745

2. ATP:(R)-Glycerate 3-Phosphotransferase Ec:2.7.1.31
   ATP + D-glycerate -> 3-Phospho-D-glycerate + ADP + H+  (cytosol)
   Genes: (WP_002925239.1 or HMPREF9387_RS04130 or HMPREF9387_RS08655) or HMPREF9387_RS06595

3. Isocitrate:NADP+ Oxidoreductase (Decarboxylating) Ec:1.1.1.42
   Isocitrate + NADP+ <-> oxalatosuccinate(3-) + H+ + NADPH  (cytosol)
   Genes: HMPREF9387_RS03235

4. Oxalosuccinate:NADP+ Oxidoreductase (Decarboxylating) Ec:1.1.1.42
   oxalatosuccinate(3-) + H+ -> 2-Oxoglutarate + CO2  (cytosol)
   Genes: HMPREF9387_RS03235

Genes: WP_002926816.1, HMPREF9387_RS09745, HMPREF9387_RS03235, WP_002925239.1, HMPREF9387_RS04130, HMPREF9387_RS08655, HMPREF9387_RS06595